Phenylpropanoid biosynthesis in Helicobacter pylori Hp H 4
Subsystem of AGORA2 Helicobacter pylori Hp H 4, a genome-scale metabolic model of Helicobacter pylori Hp H 4, version 2.01. It holds 4 reactions and 2 genes.
Reactions are grouped by the subsystem they have in other AGORA2 strains.

- Coniferaldehyde + H2O + NADP+ <-> Ferulate + 2 H+ + NADPH in the cytoplasm. Coniferyl aldehyde:NADP oxidoreductase, encoded by DV46_RS03935 or WP_000418338.1.
- Coniferaldehyde + H2O + NAD+ <-> Ferulate + 2 H+ + NADH in the cytoplasm. Coniferyl aldehyde:NAD oxidoreductase, encoded by WP_000418338.1 or DV46_RS03935.
- H2O + NADP+ + Sinapaldehyde <-> 2 H+ + NADPH + Sinapate in the cytoplasm. sinapoyl aldehyde:NADP oxidoreductase, encoded by WP_000418338.1 or DV46_RS03935.
- H2O + NAD+ + Sinapaldehyde <-> 2 H+ + NADH + Sinapate in the cytoplasm. sinapoyl aldehyde:NAD oxidoreductase, encoded by WP_000418338.1 or DV46_RS03935.

Genes: DV46_RS03935, WP_000418338.1